A KEGG organism pathway
Organism: Rhodococcus sp. p52 (Prokaryotes > Bacteria > Actinomycetota > Rhodococcus)
Genes are placed on KEGG's reference pathway by orthology. The organism may not use every step.
Only part of this genome's gene assignments is listed here.

[Reaction sequence 1 (genes listed for only part of it)]
Step 1: Chorismate <=> Isochorismate (R01717, EC 5.4.4.2). Catalysed by isochorismate synthase: IM25_03215, IM25_09510.
Step 2: Isochorismate => 2-Succinyl-5-enolpyruvyl-6-hydroxy-3-cyclohexene-1-carboxylate. Isochorismate + 2-Oxoglutarate <=> 2-Succinyl-5-enolpyruvyl-6-hydroxy-3-cyclohexene-1-carboxylate + CO2 (R08165, EC 2.2.1.9). Catalysed by 2-succinyl-5-enolpyruvyl-6-hydroxy-3-cyclohexene-1-carboxylate synthase: IM25_01015.
Step 3: 2-Succinyl-5-enolpyruvyl-6-hydroxy-3-cyclohexene-1-carboxylate => (1R,6R)-6-Hydroxy-2-succinylcyclohexa-2,4-diene-1-carboxylate. Reaction R08166.
Step 4: (1R,6R)-6-Hydroxy-2-succinylcyclohexa-2,4-diene-1-carboxylate => 2-Succinylbenzoate. 2-Succinylbenzoate + H2O <=> (1R,6R)-6-Hydroxy-2-succinylcyclohexa-2,4-diene-1-carboxylate (R04031, EC 4.2.1.113). Catalysed by o-succinylbenzoate synthase: IM25_01035.
Step 5: 2-Succinylbenzoate => 2-Succinylbenzoyl-CoA. ATP + 2-Succinylbenzoate + CoA <=> AMP + Diphosphate + 2-Succinylbenzoyl-CoA (R04030, EC 6.2.1.26). Catalysed by o-succinylbenzoate---CoA ligase: IM25_01080.
Step 6: 2-Succinylbenzoyl-CoA <=> 1,4-Dihydroxy-2-naphthoyl-CoA. 2-Succinylbenzoyl-CoA <=> 1,4-Dihydroxy-2-naphthoyl-CoA + H2O (R07263, EC 4.1.3.36). Catalysed by naphthoate synthase: IM25_01045.
Step 7: 1,4-Dihydroxy-2-naphthoyl-CoA => 1,4-Dihydroxy-2-naphthoate. 1,4-Dihydroxy-2-naphthoyl-CoA + H2O <=> 1,4-Dihydroxy-2-naphthoate + CoA (R07262, EC 3.1.2.28). Catalysed by 1,4-dihydroxy-2-naphthoyl-CoA hydrolase: IM25_18570.
Step 8: 1,4-Dihydroxy-2-naphthoate + all-trans-Polyprenyl diphosphate => Demethylmenaquinol. all-trans-Polyprenyl diphosphate + 1,4-Dihydroxy-2-naphthoate <=> Demethylmenaquinol + Diphosphate + CO2 (R10757, EC 2.5.1.74). Catalysed by 1,4-dihydroxy-2-naphthoate polyprenyltransferase: IM25_01085.
Step 9: Demethylmenaquinol => Menaquinol. Demethylmenaquinol + S-Adenosyl-L-methionine <=> Menaquinol + S-Adenosyl-L-homocysteine (R09736, EC 2.1.1.163). Catalysed by demethylmenaquinone methyltransferase / 2-methoxy-6-polyprenyl-1,4-benzoquinol methylase: IM25_01000.

[Further reactions]
- 2-Methoxy-6-all-trans-polyprenyl-1,4-benzoquinol => 5-Methoxy-2-methyl-3-(all-trans-polyprenyl)benzene-1,4-diol. S-Adenosyl-L-methionine + 2-Methoxy-6-all-trans-polyprenyl-1,4-benzoquinol <=> S-Adenosyl-L-homocysteine + 5-Methoxy-2-methyl-3-(all-trans-polyprenyl)benzene-1,4-diol (R09737, EC 2.1.1.201). Catalysed by demethylmenaquinone methyltransferase / 2-methoxy-6-polyprenyl-1,4-benzoquinol methylase: IM25_01000.
- Phylloquinone => Phylloquinol. Phylloquinone + NADH + H+ <=> Phylloquinol + NAD+ (R03816, EC 1.6.5.2). Catalysed by NAD(P)H dehydrogenase (quinone): IM25_00635; NAD(P)H dehydrogenase (quinone): IM25_04040, IM25_23035.
- Menaquinone => Menaquinol. Menaquinone + H+ + NADH <=> Menaquinol + NAD+ (R02964, EC 1.6.5.2). Catalysed by NAD(P)H dehydrogenase (quinone): IM25_00635; NAD(P)H dehydrogenase (quinone): IM25_04040, IM25_23035.
- 3-(4-Hydroxyphenyl)pyruvate => Homogentisate. 3-(4-Hydroxyphenyl)pyruvate + Oxygen <=> Homogentisate + CO2 (R02521, EC 1.13.11.27). Catalysed by 4-hydroxyphenylpyruvate dioxygenase: IM25_04550.
- 2-Polyprenyl-6-methoxy-1,4-benzoquinone + S-Adenosyl-L-methionine <=> 2-Polyprenyl-3-methyl-6-methoxy-1,4-benzoquinone + S-Adenosyl-L-homocysteine (R08774). Catalysed by demethylmenaquinone methyltransferase / 2-methoxy-6-polyprenyl-1,4-benzoquinol methylase: IM25_01000.

This pathway is Ubiquinone and other terpenoid-quinone biosynthesis - Rhodococcus sp. p52.
KEGG pathway rhq00130
Class: Metabolism > Metabolism of cofactors and vitamins
